One subsystem of Model Exported from COBRA Toolbox (ashi198/GSMM_internship), a genome-scale metabolic model of an organism or community that the file does not name: 9 reactions and 10 genes.
The model file names no subsystems; reactions are grouped by the subsystem or pathway that their identifiers have in BiGG, VMH, KEGG or MetaCyc, so a group may be only a fragment of its pathway.

1. benzene-1,4-dicarboxylate, NADH:oxygen oxidoreductase (1,2-hydroxylating)
   NADH + Oxygen + H+ + Terephthalate <-> NAD+ + (3S,4R)-3,4-Dihydroxycyclohexa-1,5-diene-1,4-dicarboxylate  (unknownCompartment1)
   Genes: COBRAProtein167 [WP_102295075.1]
   Note: Included by getKEGGModelForOrganism (using HMMs)

2. fluorene,NADH:oxygen oxidoreductase
   NADH + Oxygen + H+ + Fluorene <-> H2O + NAD+ + Fluoren-9-ol  (unknownCompartment1)
   Genes: COBRAProtein165 [WP_009848201.1] or COBRAProtein166 [WP_102296463.1] or COBRAProtein167 [WP_102295075.1] or COBRAProtein168 [WP_102300377.1]
   Note: Included by getKEGGModelForOrganism (using HMMs)

3. rxn11655
   NADH + Oxygen + H+ + Fluorene <-> NAD+ + (+)-(3S,4R)-cis-3,4-Dihydroxy-3,4-dihydrofluorene  (unknownCompartment1)
   Genes: COBRAProtein165 [WP_009848201.1] or COBRAProtein166 [WP_102296463.1] or COBRAProtein167 [WP_102295075.1] or COBRAProtein168 [WP_102300377.1]
   Note: Included by getKEGGModelForOrganism (using HMMs)

4. 2-formylbenzoate:NAD+ oxidoreductase
   H2O + NAD+ + 2-Carboxybenzaldehyde <-> NADH + H+ + Phthalate  (unknownCompartment1)
   Genes: COBRAProtein85 [WP_102296976.1] or COBRAProtein86 [WP_102298609.1]
   Note: Included by getKEGGModelForOrganism (using HMMs)

5. phthalate,NADH:oxygen oxidoreductase (4,5-hydroxylating)
   NADH + Oxygen + H+ + Phthalate <-> NAD+ + cis-4,5-Dihydroxycyclohexa-1(6),2-diene-1,2-dicarboxylate  (unknownCompartment1)
   Genes: COBRAProtein166 [WP_102296463.1]
   Note: Included by getKEGGModelForOrganism (using HMMs)

6. rxn03921
   H2O + NAD+ + 1-Hydroxy-2-naphthaldehyde <-> NADH + H+ + 1-Hydroxy-2-naphthoate  (unknownCompartment1)
   Genes: COBRAProtein85 [WP_102296976.1] or COBRAProtein86 [WP_102298609.1] or COBRAProtein87 [WP_102300153.1] or COBRAProtein88 [WP_004730413.1] or COBRAProtein89 [WP_102295481.1]
   Note: Included by getKEGGModelForOrganism (using HMMs)

7. 1-hydroxy-2-naphthoate,NADH:oxygen oxidoreductase (2-hydroxylating, decarboxylating)
   NADH + Oxygen + H+ + 1-Hydroxy-2-naphthoate <-> H2O + NAD+ + CO2 + Naphthalene-1,2-diol  (unknownCompartment1)
   Genes: COBRAProtein162 [WP_102298657.1]
   Note: Included by getKEGGModelForOrganism (using HMMs)

8. anthracene,NADH:oxygen oxidoreductase (1,2-hydroxylating)
   NADH + Oxygen + H+ + Anthracene <-> NAD+ + Anthracene-cis-1,2-dihydrodiol  (unknownCompartment1)
   Genes: COBRAProtein165 [WP_009848201.1] or COBRAProtein166 [WP_102296463.1] or COBRAProtein167 [WP_102295075.1] or COBRAProtein168 [WP_102300377.1]
   Note: Included by getKEGGModelForOrganism (using HMMs)

9. R09159
   NADH + Oxygen + H+ + Benzo[a]pyrene <-> NAD+ + Benzo[a]pyrene-cis-9,10-dihydrodiol  (unknownCompartment1)
   Genes: COBRAProtein165 [WP_009848201.1] or COBRAProtein166 [WP_102296463.1] or COBRAProtein167 [WP_102295075.1] or COBRAProtein168 [WP_102300377.1]
   Note: Included by getKEGGModelForOrganism (using HMMs)

Genes: COBRAProtein166, COBRAProtein167, COBRAProtein165, COBRAProtein168, COBRAProtein162, COBRAProtein85, COBRAProtein86, COBRAProtein87, COBRAProtein88, COBRAProtein89

Subsystem: Polycyclic aromatic hydrocarbon degradation